Gut microbiome atlas model msp_0091: Tryptophan metabolism
Organism: Prevotella sp. CAG:604 (metagenomic species pangenome msp_0091)
6 reactions.
The model file names no subsystems; reactions are grouped by the subsystem or pathway that their identifiers have in BiGG, VMH, KEGG or MetaCyc, so a group may be only a fragment of its pathway.

1. N-Formylanthranilate amidohydrolase (rxn00729), EC 3.5.1.9
   H2O + Formylanthranilate <=> Formate + H+ + Anthranilate  (cytosol)

2. N-Formyl-L-kynurenine amidohydrolase (rxn01437), EC 3.5.1.9
   H2O + N-Formylkynurenine <=> Formate + H+ + L-Kynurenine  (cytosol)

3. Aryl-formylamine amidohydrolase (rxn03362), EC 3.5.1.9
   H2O + 5-Hydroxy-N-formylkynurenine <=> Formate + H+ + 5-Hydroxykynurenine  (cytosol)

4. 3-Indoleacetonitrile aminohydrolase (rxn02219), EC 3.5.5.1
   2 H2O + 3-Indoleacetonitrile <=> NH3 + Indoleacetate  (cytosol)

5. Substrate,reduced-flaboprotein:oxygen oxidoreductase (rxn06427), EC 1.14.14.1
   O2 + Melatonin + Reduced flavoprotein <=> H2O + 6-Hydroxymelatonin + Oxidized flavoprotein  (cytosol)

6. Hydorogen-peroxide:hydrogen-peroxide oxidoreductase (rxn11962), EC 1.11.1.6
   4 O2 + 2 3-Hydroxyanthranilate => 2 H2O2 + 2 O2- + Cinnavalininate  (cytosol)